One subsystem of Lactobacillus lindneri DSM 20690 = JCM 11027 (Tjmoutinho/Lactobacillus), a genome-scale metabolic model of Fructilactobacillus lindneri DSM 20690 = JCM 11027: 25 reactions and 5 genes.
The model file names no subsystems; reactions are grouped by the subsystem or pathway that their identifiers have in BiGG, VMH, KEGG or MetaCyc, so a group may be only a fragment of its pathway.

1. precorrin-8X methylmutase, EC 5.4.1.2, 5.4.99.60
   2 H+ + Cobalt-precorrin 8 <=> Cobyrinate  (cytosol)
   Genes: 1122148_._5_._peg_._277

2. cobyrinate:L-glutamine amido-ligase (ADP-forming), EC 6.3.5.11
   2 H2O + 2 ATP + 2 L-Glutamine + Cobyrinate <=> 2 ADP + 2 Phosphate + 2 L-Glutamate + 2 H+ + Cob(II)yrinate diamide  (cytosol)
   Genes: 1122148_._5_._peg_._665 or 1122148_._5_._peg_._666

3. L-Glutamate:tRNA(Glu) ligase (AMP-forming), EC 6.1.1.17, 6.1.1.24
   ATP + L-Glutamate + tRNA-Glu => PPi + AMP + H+ + L-Glutamyl-tRNA-Glu  (cytosol)
   Genes: 1122148_._5_._peg_._791 or 1122148_._5_._peg_._792

4. adenosylcobyric acid synthase (glutamine-hydrolysing), EC 6.3.5.10
   4 ADP + 4 Phosphate + 4 L-Glutamate + 4 H+ + Adenosylcobyric acid => 4 H2O + 4 ATP + 4 L-Glutamine + Adenosyl cobyrinate diamide  (cytosol)

5. ATP:cob(I)yrinic acid-a,c-diamide Cobeta-adenosyltransferase, EC 2.5.1.17
   Triphosphate + Adenosyl cobyrinate diamide => ATP + H+ + Cob(I)yrinate diamide  (cytosol)

6. Precorrin 8X 11,12-methylmutase, EC 5.4.1.2, 5.4.99.61
   3 H+ + Precorrin 8 <=> Hydrogenobyrinate  (cytosol)
   Genes: 1122148_._5_._peg_._277

7. Nicotinate-nucleotide:dimethylbenzimidazole phospho-D-ribosyltransferase, EC 2.4.2.21
   Nicotinate ribonucleotide + Dimethylbenzimidazole => H+ + Niacin + alpha-Ribazole 5'-phosphate  (cytosol)

8. alpha-ribazole 5-phosphate phosphatase, EC 3.1.3.73
   H2O + alpha-Ribazole 5'-phosphate => Phosphate + alpha-Ribazole  (cytosol)

9. Adenosylcobalamin 5'-phosphate synthase, EC 2.7.8.26
   alpha-Ribazole + Adenosylcobinamide-GDP => H+ + GMP + Calomide  (cytosol)

10. protoheme ferro-lyase (protoporphyrin-forming), EC 4.99.1.1
   Heme + 2 H+ => Protoporphyrin + Fe2+  (cytosol)

11. Protoporphyrinogen-IX:oxygen oxidoreductase, EC 1.3.3.4
   6 H2O + 2 Protoporphyrin => 3 O2 + 2 ProtoporphyrinogenIX  (cytosol)

12. Coproporphyrinogen:oxygen oxidoreductase(decarboxylating), EC 1.3.3.3
   2 H2O + 2 CO2 + ProtoporphyrinogenIX => O2 + 2 H+ + CoproporphyrinogenIII  (cytosol)

13. Uroporphyrinogen-III carboxy-lyase, EC 4.1.1.37
   4 CO2 + CoproporphyrinogenIII => 4 H+ + UroporphyrinogenIII  (cytosol)

14. S-Adenosyl-L-methionine:uroporphyrin-III C-methyltransferase, EC 2.1.1.107
   2 S-Adenosyl-L-methionine + UroporphyrinogenIII => 2 S-Adenosyl-homocysteine + H+ + Precorrin 2  (cytosol)

15. cobalt-precorrin-4 methyltransferase, EC 2.1.1.133
   S-Adenosyl-homocysteine + H+ + Cobalt-precorrin 5 => S-Adenosyl-L-methionine + Cobalt-precorrin 4  (cytosol)

16. precorrin-3B C17-methyltransferase, EC 2.1.1.131
   S-Adenosyl-homocysteine + Cobalt-precorrin 4 => S-Adenosyl-L-methionine + Cobalt-precorrin 3  (cytosol)

17. S-Adenosyl-L-methionine:uroporphyrin-III C-methyltransferase, EC 1.3.1.76
   NAD + Precorrin 2 => NADH + 2 H+ + Sirohydrochlorin  (cytosol)

18. S-Adenosyl-L-methionine:uroporphyrin-III C-methyltransferase, EC 4.99.1.4
   Sirohydrochlorin + Fe2+ => 2 H+ + Siroheme  (cytosol)

19. sirohydrochlorin cobalt-lyase, EC 4.99.1.3
   2 H+ + Cobalt-precorrin 2 => Co2+ + Sirohydrochlorin  (cytosol)

20. precorrin-6A reductase, EC 1.3.1.54
   NADP + Cobalt-precorrin 6B => NADPH + H+ + Cobalt-precorrin 6  (cytosol)

21. ATP:cobinamide Cobeta-adenosyltransferase, EC 2.5.1.17
   ATP + H+ + Cobinamide => Triphosphate + Adenosyl cobinamide  (cytosol)

22. adenosylcobyric acid:(R)-1-aminopropan-2-ol ligase (ADP-forming), EC 6.3.1.10
   ADP + Phosphate + H+ + Adenosyl cobinamide => ATP + 1-Aminopropan-2-ol + Adenosylcobyric acid  (cytosol)

23. Adenosyl cobinamide kinase, EC 2.7.1.156
   ATP + Adenosyl cobinamide => ADP + H+ + Adenosyl cobinamide phosphate  (cytosol)

24. Adenosyl cobinamide phosphate guanyltransferase, EC 2.7.7.62
   GTP + Adenosyl cobinamide phosphate => PPi + H+ + Adenosylcobinamide-GDP  (cytosol)

25. Fe(II):oxygen oxidoreductase, EC 1.16.3.1
   2 H2O + 4 fe3 => O2 + 4 H+ + 4 Fe2+  (cytosol)

Subsystem: Porphyrin and chlorophyll metabolism